KBase model GCF_000175215.2: Pyrimidine metabolism
Organism: Asticcacaulis excentricus CB 48
31 reactions and 34 genes.
The model file names no subsystems; reactions are grouped by the subsystem or pathway that their identifiers have in BiGG, VMH, KEGG or MetaCyc, so a group may be only a fragment of its pathway.

1. ATP:CMP phosphotransferase, EC 2.7.4.14, 2.7.4.25
   ATP + CMP + H+ ⇌ ADP + CDP  (cytosol)
   Genes: ASTEX_RS11680

2. 2'-Deoxycytidine diphosphate:oxidized-thioredoxin 2'-oxidoreductase, EC 1.17.4.1
   CDP + trdrd → H2O + dCDP + trdox  (cytosol)
   Genes: ASTEX_RS02130 or ASTEX_RS01405

3. ATP:dCDP phosphotransferase, EC 2.7.4.6
   ATP + dCDP ⇌ ADP + dCTP  (cytosol)
   Genes: ASTEX_RS15010

4. dCTP aminohydrolase, EC 3.5.4.13
   H2O + H+ + dCTP → NH3 + dUTP  (cytosol)
   Genes: ASTEX_RS02515

5. ATP:dUDP phosphotransferase, EC 2.7.4.6
   ATP + dUDP ⇌ ADP + dUTP  (cytosol)
   Genes: ASTEX_RS15010

6. dUTP nucleotidohydrolase, EC 3.6.1.19, 3.6.1.23
   H2O + dUTP → PPi + 2 H+ + dUMP  (cytosol)
   Genes: ASTEX_RS00290

7. ATP:deoxyuridine 5'-phosphotransferase, EC 2.7.1.21
   ATP + Deoxyuridine ⇌ ADP + H+ + dUMP  (cytosol)
   Genes: ASTEX_RS11330

8. 2'-Deoxyuridine 5'-monophosphate phosphohydrolase, EC 3.1.3.5
   H2O + dUMP → Phosphate + Deoxyuridine  (cytosol)
   Genes: ASTEX_RS06305

9. 5,10-Methylenetetrahydrofolate:dUMP C-methyltransferase, EC 2.1.1.45
   5-10-Methylenetetrahydrofolate + dUMP → dTMP + Dihydrofolate  (cytosol)
   Genes: ASTEX_RS08605

10. ATP:thymidine 5'-phosphotransferase, EC 2.7.1.21
   ATP + Thymidine ⇌ ADP + H+ + dTMP  (cytosol)
   Genes: ASTEX_RS11330

11. ATP:dTMP phosphotransferase, EC 2.7.4.12, 2.7.4.13, 2.7.4.9
   ATP + H+ + dTMP ⇌ ADP + dTDP  (cytosol)
   Genes: ASTEX_RS14285

12. ATP:dTDP phosphotransferase, EC 2.7.4.6
   ATP + dTDP ⇌ ADP + TTP  (cytosol)
   Genes: ASTEX_RS15010

13. ATP:dCMP phosphotransferase, EC 2.7.4.14, 2.7.4.25
   ATP + H+ + dCMP ⇌ ADP + dCDP  (cytosol)
   Genes: ASTEX_RS11680

14. NADPH:oxidized-thioredoxin oxidoreductase, EC 1.6.4.5, 1.8.1.9
   NADPH + H+ + trdox ⇌ NADP + trdrd  (cytosol)
   Genes: ASTEX_RS18200 and ASTEX_RS01850 and ASTEX_RS01370 and ASTEX_RS03355 and ASTEX_RS11530

15. 2'-Deoxyuridine 5'-diphosphate:oxidized-thioredoxin 2'-oxidoreductase, EC 1.17.4.1
   UDP + trdrd → H2O + dUDP + trdox  (cytosol)
   Genes: ASTEX_RS02130 or ASTEX_RS01405

16. ATP:CDP phosphotransferase, EC 2.7.4.6
   ATP + CDP ⇌ ADP + CTP  (cytosol)
   Genes: ASTEX_RS15010

17. UTP:ammonia ligase(ADP-forming), EC 6.3.4.2
   ATP + NH3 + UTP ⇌ ADP + Phosphate + CTP + 2 H+  (cytosol)
   Genes: ASTEX_RS14385

18. CTP aminohydrolase, EC 3.5.4.13
   H2O + CTP + H+ → NH3 + UTP  (cytosol)
   Genes: ASTEX_RS02515

19. UTP:L-glutamine amido-ligase (ADP-forming), EC 6.3.4.2
   H2O + ATP + L-Glutamine + UTP → ADP + Phosphate + L-Glutamate + CTP + 2 H+  (cytosol)
   Genes: ASTEX_RS14385

20. ATP:UDP phosphotransferase, EC 2.7.4.6
   ATP + UDP ⇌ ADP + UTP  (cytosol)
   Genes: ASTEX_RS15010

21. Orotidine-5'-phosphate:diphosphate phospho-alpha-D-ribosyl-transferase, EC 2.4.2.10
   PRPP + Orotate → PPi + H+ + Orotidylic acid  (cytosol)
   Genes: ASTEX_RS14735

22. orotidine-5'-phosphate carboxy-lyase (UMP-forming), EC 4.1.1.23
   H+ + Orotidylic acid → CO2 + UMP  (cytosol)
   Genes: ASTEX_RS00060

23. ATP:UMP phosphotransferase, EC 2.7.4.14, 2.7.4.22, 2.7.4.4
   ATP + H+ + UMP → ADP + UDP  (cytosol)

24. (S)-Dihydroorotate amidohydrolase, EC 3.5.2.3
   H2O + S-Dihydroorotate ⇌ H+ + N-Carbamoyl-L-aspartate  (cytosol)
   Genes: ASTEX_RS16015 and ASTEX_RS15840 and ASTEX_RS05610

25. ITP:cytidine 5'-phosphotransferase, EC 2.7.1.48
   ITP + Cytidine ⇌ CMP + H+ + IDP  (cytosol)
   Genes: ASTEX_RS11680

26. uracil hydro-lyase (adding D-ribose 5-phosphate;pseudouridine-5'-phosphate-forming), EC 3.2.-.-, 4.2.1.70
   Uracil + ribose-5-phosphate → H2O + Pseudouridine 5'-phosphate  (cytosol)
   Genes: (ASTEX_RS17245 and ASTEX_RS04415 and ASTEX_RS00900) or (ASTEX_RS15625 and ASTEX_RS15325 and ASTEX_RS05835 and ASTEX_RS08775 and ASTEX_RS08185)

27. P1,P4-bis(5'-uridyl)-tetraphosphate uridylohydrolase, EC 3.6.1.17
   H2O + UppppU → UTP + H+ + UMP  (cytosol)
   Genes: ASTEX_RS15635

28. hydrogen-carbonate:L-glutamine amido-ligase (ADP-forming, carbamate-phosphorylating), EC 6.3.5.5
   H2O + 2 ATP + L-Glutamine + H2CO3 → 2 ADP + Phosphate + L-Glutamate + 2 H+ + Carbamoylphosphate  (cytosol)
   Genes: ASTEX_RS09535 and ASTEX_RS09530

29. Carbamoyl-phosphate:L-aspartate carbamoyltransferase, EC 2.1.3.2
   L-Aspartate + Carbamoylphosphate → Phosphate + H+ + N-Carbamoyl-L-aspartate  (cytosol)
   Genes: ASTEX_RS15835

30. Deoxycytidine aminohydrolase, EC 3.5.4.14, 3.5.4.5
   H2O + H+ + Deoxycytidine → NH3 + Deoxyuridine  (cytosol)
   Genes: ASTEX_RS09425

31. Cytidine aminohydrolase, EC 3.5.4.5
   H2O + H+ + Cytidine → NH3 + Uridine  (cytosol)
   Genes: ASTEX_RS09425